Transport, Inner Membrane in an organism or community that the file does not name
Subsystem of SRR9205691.asm1 (Gibbons-Lab/2021_microbiome_course_data), a genome-scale metabolic model of an organism or community that the file does not name. It holds 159 reactions and 48 genes.
The model file names no subsystems; reactions are grouped by the subsystem or pathway that their identifiers have in BiGG, VMH, KEGG or MetaCyc, so a group may be only a fragment of its pathway.

1. 1,2 diacylglycerol transport via flipping (periplasm to cytoplasm, n-C14:0) (12DGR140tipp)
   1,2-Diacyl-sn-glycerol (ditetradecanoyl, n-C14:0) [periplasm] → 1,2-Diacyl-sn-glycerol (ditetradecanoyl, n-C14:0) [cytosol]

2. 1,2 diacylglycerol transport via flipping (periplasm to cytoplasm, n-C16:0) (12DGR160tipp)
   1,2-Diacyl-sn-glycerol (dihexadecanoyl, n-C16:0) [periplasm] → 1,2-Diacyl-sn-glycerol (dihexadecanoyl, n-C16:0) [cytosol]

3. 1,2 diacylglycerol transport via flipping (periplasm to cytoplasm, n-C18:0) (12DGR180tipp)
   1,2-Diacyl-sn-glycerol (dioctadecanoyl, n-C18:0) [periplasm] → 1,2-Diacyl-sn-glycerol (dioctadecanoyl, n-C18:0) [cytosol]

4. 1,2 diacylglycerol transport via flipping (periplasm to cytoplasm, n-C18:1) (12DGR181tipp)
   1,2-Diacyl-sn-glycerol (dioctadec-11-enoyl, n-C18:1) [periplasm] → 1,2-Diacyl-sn-glycerol (dioctadec-11-enoyl, n-C18:1) [cytosol]

5. 1,4-alpha-D-glucan transport via ABC system (periplasm) (14GLUCANabcpp)
   1,4-alpha-D-glucan [periplasm] + ATP [cytosol] + H2O [cytosol] → 1,4-alpha-D-glucan [cytosol] + ADP [cytosol] + H+ [cytosol] + Phosphate [cytosol]

6. 2-Acyl-sn-glycero-3-phosphatidate (n-C14:1) transporter via facilitated diffusion (periplasm) (2AGPA141tipp)
   2-tetradec-7-enoyl-sn-glycerol 3-phosphate [periplasm] → 2-tetradec-7-enoyl-sn-glycerol 3-phosphate [cytosol]

7. 2-Acyl-sn-glycero-3-phosphoethanolamine (n-C12:0) transporter via facilitated diffusion (periplasm) (2AGPE120tipp)
   2-Acyl-sn-glycero-3-phosphoethanolamine (n-C12:0) [periplasm] → 2-Acyl-sn-glycero-3-phosphoethanolamine (n-C12:0) [cytosol]

8. 2-Acyl-sn-glycero-3-phosphoethanolamine (n-C14:0) transporter via facilitated diffusion (periplasm) (2AGPE140tipp)
   2-Acyl-sn-glycero-3-phosphoethanolamine (n-C14:0) [periplasm] → 2-Acyl-sn-glycero-3-phosphoethanolamine (n-C14:0) [cytosol]

9. 2-Acyl-sn-glycero-3-phosphoethanolamine (n-C14:1) transporter via facilitated diffusion (periplasm) (2AGPE141tipp)
   2-Acyl-sn-glycero-3-phosphoethanolamine (n-C14:1) [periplasm] → 2-Acyl-sn-glycero-3-phosphoethanolamine (n-C14:1) [cytosol]

10. 2-Acyl-sn-glycero-3-phosphoethanolamine (n-C16:0) transporter via facilitated diffusion (periplasm) (2AGPE160tipp)
   2-Acyl-sn-glycero-3-phosphoethanolamine (n-C16:0) [periplasm] → 2-Acyl-sn-glycero-3-phosphoethanolamine (n-C16:0) [cytosol]
   Genes: k141_24_33

11. 2-Acyl-sn-glycero-3-phosphoethanolamine (n-C16:1) transporter via facilitated diffusion (periplasm) (2AGPE161tipp)
   2-Acyl-sn-glycero-3-phosphoethanolamine (n-C16:1) [periplasm] → 2-Acyl-sn-glycero-3-phosphoethanolamine (n-C16:1) [cytosol]
   Genes: k141_24_33

12. 2-Acyl-sn-glycero-3-phosphoethanolamine (n-C18:0) transporter via facilitated diffusion (periplasm) (2AGPE180tipp)
   2-Acyl-sn-glycero-3-phosphoethanolamine (n-C18:0) [periplasm] → 2-Acyl-sn-glycero-3-phosphoethanolamine (n-C18:0) [cytosol]
   Genes: k141_24_33

13. 2-Acyl-sn-glycero-3-phosphoethanolamine (n-C18:1) transporter via facilitated diffusion (periplasm) (2AGPE181tipp)
   2-Acyl-sn-glycero-3-phosphoethanolamine (n-C18:1) [periplasm] → 2-Acyl-sn-glycero-3-phosphoethanolamine (n-C18:1) [cytosol]
   Genes: k141_24_33

14. 2-Acyl-sn-glycero-3-phosphoglycerol (n-C12:0) transporter via facilitated diffusion (periplasm) (2AGPG120tipp)
   2-Acyl-sn-glycero-3-phosphoglycerol (n-C12:0) [periplasm] → 2-Acyl-sn-glycero-3-phosphoglycerol (n-C12:0) [cytosol]

15. 2-Acyl-sn-glycero-3-phosphoglycerol (n-C14:1) transporter via facilitated diffusion (periplasm) (2AGPG141tipp)
   2-Acyl-sn-glycero-3-phosphoglycerol (n-C14:1) [periplasm] → 2-Acyl-sn-glycero-3-phosphoglycerol (n-C14:1) [cytosol]

16. 2-Acyl-sn-glycero-3-phosphoglycerol (n-C16:0) transporter via facilitated diffusion (periplasm) (2AGPG160tipp)
   2-Acyl-sn-glycero-3-phosphoglycerol (n-C16:0) [periplasm] → 2-Acyl-sn-glycero-3-phosphoglycerol (n-C16:0) [cytosol]
   Genes: k141_24_33

17. 2-Acyl-sn-glycero-3-phosphoglycerol (n-C16:1) transporter via facilitated diffusion (periplasm) (2AGPG161tipp)
   2-Acyl-sn-glycero-3-phosphoglycerol (n-C16:1) [periplasm] → 2-Acyl-sn-glycero-3-phosphoglycerol (n-C16:1) [cytosol]
   Genes: k141_24_33

18. 2-Acyl-sn-glycero-3-phosphoglycerol (n-C18:0) transporter via facilitated diffusion (periplasm) (2AGPG180tipp)
   2-Acyl-sn-glycero-3-phosphoglycerol (n-C18:0) [periplasm] → 2-Acyl-sn-glycero-3-phosphoglycerol (n-C18:0) [cytosol]
   Genes: k141_24_33

19. 2-Acyl-sn-glycero-3-phosphoglycerol (n-C18:1) transporter via facilitated diffusion (periplasm) (2AGPG181tipp)
   2-Acyl-sn-glycero-3-phosphoglycerol (n-C18:1) [periplasm] → 2-Acyl-sn-glycero-3-phosphoglycerol (n-C18:1) [cytosol]
   Genes: k141_24_33

20. D Glycerate 2 phosphate phosphate antiporter periplasm (2PGt6pp)
   D-Glycerate 2-phosphate [periplasm] + Phosphate [cytosol] → D-Glycerate 2-phosphate [cytosol] + Phosphate [periplasm]
   Genes: k141_28_71

21. 3 Phospho D glycerate phosphate antiporter periplasm (3PGt6pp)
   3-Phospho-D-glycerate [periplasm] + Phosphate [cytosol] → 3-Phospho-D-glycerate [cytosol] + Phosphate [periplasm]
   Genes: k141_28_71

22. Adenosine transport in via proton symport (periplasm) (ADNt2pp)
   Adenosine [periplasm] + H+ [periplasm] → Adenosine [cytosol] + H+ [cytosol]
   Genes: k141_70_31

23. D-alanyl-D-alanine (DalaDala) transport via ABC system (periplasm) (ALAALAabcpp)
   D-Alanyl-D-alanine [periplasm] + ATP [cytosol] + H2O [cytosol] → ADP [cytosol] + D-Alanyl-D-alanine [cytosol] + H+ [cytosol] + Phosphate [cytosol]
   Genes: k141_25_28

24. L-alanine transport via ABC system (periplasm) (ALAabcpp)
   L-Alanine [periplasm] + ATP [cytosol] + H2O [cytosol] → ADP [cytosol] + L-Alanine [cytosol] + H+ [cytosol] + Phosphate [cytosol]
   Genes: k141_11_19 or (k141_11_19 and k141_68_179)

25. L-alanine transport in via sodium symport (periplasm) (ALAt4pp)
   L-Alanine [periplasm] + Sodium [periplasm] → L-Alanine [cytosol] + Sodium [cytosol]
   Genes: k141_45_233

26. Ampicilin transport  periplasm (APCtpp)
   Ampicillin [periplasm] → Ampicillin [cytosol]

27. L-aspartate transport via ABC system (periplasm) (ASPabcpp), EC 3.6.3.21
   L-Aspartate [periplasm] + ATP [cytosol] + H2O [cytosol] → ADP [cytosol] + L-Aspartate [cytosol] + H+ [cytosol] + Phosphate [cytosol]
   Genes: k141_26_34 or k141_50_161

28. L-aspartate uptake via facillitated diffusion (ASPtpp)
   L-Aspartate [periplasm] ⇌ L-Aspartate [cytosol]
   Genes: k141_28_6

29. Calcium transport via ABC system (periplasm) (CA2abcpp), EC 3.6.3.8
   ATP [cytosol] + Calcium [periplasm] + H2O [cytosol] → ADP [cytosol] + Calcium [cytosol] + H+ [cytosol] + Phosphate [cytosol]
   Genes: k141_1_181

30. Cadmium (Cd+2) transport out via proton antiport (periplasm) (CD2t4pp)
   Cadmium [cytosol] + H+ [periplasm] + Potassium [periplasm] → Cadmium [periplasm] + H+ [cytosol] + Potassium [cytosol]
   Genes: k141_31_241 or k141_45_71 or (k141_31_241 and k141_60_209) or (k141_45_71 and k141_60_209)

31. L-Cysteinylglycine (Cys-Gly) transport via ABC system (periplasm) (CGLYabcpp)
   ATP [cytosol] + Cys Gly [periplasm] + H2O [cytosol] → ADP [cytosol] + Cys Gly [cytosol] + H+ [cytosol] + Phosphate [cytosol]
   Genes: k141_25_28

32. Choline transport via ABC system (periplasm) (CHLabcpp)
   ATP [cytosol] + Choline [periplasm] + H2O [cytosol] → ADP [cytosol] + Choline [cytosol] + H+ [cytosol] + Phosphate [cytosol]
   Genes: k141_24_114 or k141_26_34

33. Chloramphenicol transport via diffusion  periplasm to cytosol (CMt2ppi)
   Chloramphenicol [periplasm] → Chloramphenicol [cytosol]

34. CO2 transporter via diffusion (periplasm) (CO2tpp)
   CO2 [periplasm] ⇌ CO2 [cytosol]
   Genes: none (spontaneous)

35. Cobalt transport out via proton antiporter (periplasm) (COBALTt4pp)
   Co2+ [cytosol] + H+ [periplasm] + Potassium [periplasm] → Co2+ [periplasm] + H+ [cytosol] + Potassium [cytosol]
   Genes: k141_31_241 or k141_45_71 or (k141_31_241 and k141_60_209) or (k141_45_71 and k141_60_209)

36. Copper transport via ABC system (periplasm) (CUabcpp), EC 3.6.3.4
   ATP [cytosol] + Copper [periplasm] + H2O [cytosol] → ADP [cytosol] + Copper [cytosol] + H+ [cytosol] + Phosphate [cytosol]
   Genes: k141_45_93 or (k141_68_142 and k141_68_202)

37. Cytidine transport in via proton symport (periplasm) (CYTDt2pp)
   Cytidine [periplasm] + H+ [periplasm] → Cytidine [cytosol] + H+ [cytosol]
   Genes: k141_70_31

38. Deoxyadenosine transport in via proton symport (periplasm) (DADNt2pp)
   Deoxyadenosine [periplasm] + H+ [periplasm] → Deoxyadenosine [cytosol] + H+ [cytosol]
   Genes: k141_70_31

39. D-alanine transport via ABC peptide transporter (DALAabcpp)
   D-Alanine [periplasm] + ATP [cytosol] + H2O [cytosol] → ADP [cytosol] + D-Alanine [cytosol] + H+ [cytosol] + Phosphate [cytosol]
   Genes: k141_11_19 and k141_28_79

40. Deoxycytidine transport in via proton symport (periplasm) (DCYTt2pp)
   Deoxycytidine [periplasm] + H+ [periplasm] → Deoxycytidine [cytosol] + H+ [cytosol]
   Genes: k141_70_31

41. Deoxyguanosine transport in via proton symport (periplasm) (DGSNt2pp)
   Deoxyguanosine [periplasm] + H+ [periplasm] → Deoxyguanosine [cytosol] + H+ [cytosol]
   Genes: k141_70_31

42. Deoxyinosine transport in via proton symport (periplasm) (DINSt2pp)
   Deoxyinosine [periplasm] + H+ [periplasm] → Deoxyinosine [cytosol] + H+ [cytosol]
   Genes: k141_70_31

43. Deoxyuridine transport in via proton symport (periplasm) (DURIt2pp)
   Deoxyuridine [periplasm] + H+ [periplasm] → Deoxyuridine [cytosol] + H+ [cytosol]
   Genes: k141_70_31

44. Fructose-6-phosphate transport via phosphate antiport (periplasm) (F6Pt6_2pp)
   D-Fructose 6-phosphate [periplasm] + 2 Phosphate [cytosol] → D-Fructose 6-phosphate [cytosol] + 2 Phosphate [periplasm]
   Genes: k141_28_71

45. Fatty-acid--CoA ligase (pentanoate / valerate transport via vectoral Co-A coupling) (FACOAL50t2pp)
   ATP [cytosol] + CoA [cytosol] + H+ [periplasm] + Pentanoate [periplasm] → AMP [cytosol] + H+ [cytosol] + Diphosphate [cytosol] + Pentanoyl-CoA [cytosol]
   Genes: k141_1_140 or k141_68_73

46. Formaldehyde transport via diffusion (periplasm) (FALDtpp)
   Formaldehyde [periplasm] ⇌ Formaldehyde [cytosol]
   Genes: none (spontaneous)

47. Iron (III) transport via ABC system (GTP) (periplasm) (FE3Gabcpp)
   Iron (Fe3+) [periplasm] + GTP [cytosol] + H2O [cytosol] → Iron (Fe3+) [cytosol] + GDP [cytosol] + H+ [cytosol] + Phosphate [cytosol]
   Genes: k141_26_44

48. Enterochelin transport2 via ABC system periplasm (FEENTER2tpp)
   ATP [cytosol] + Enterochelin [cytosol] + H2O [cytosol] → ADP [cytosol] + Enterochelin [periplasm] + H+ [cytosol] + Phosphate [cytosol]
   Genes: k141_28_154

49. Fumarate transport via diffusion in (periplasm) (FUMt1pp)
   Fumarate [periplasm] ⇌ Fumarate [cytosol]
   Genes: k141_28_6

50. Glucose-6-phosphate transport via phosphate antiport (periplasm) (G6Pt6_2pp)
   D-Glucose 6-phosphate [periplasm] + 2 Phosphate [cytosol] → D-Glucose 6-phosphate [cytosol] + 2 Phosphate [periplasm]
   Genes: k141_28_71

51. D-galactose transport in via proton symport (periplasm) (GALt2pp)
   D-Galactose [periplasm] + H+ [periplasm] → D-Galactose [cytosol] + H+ [cytosol]
   Genes: k141_45_205

52. D-Glucosamine 6-phosphate transport via phosphate antiport (periplasm) (GAM6Pt6_2pp)
   D-Glucosamine 6-phosphate [periplasm] + 2 Phosphate [cytosol] → D-Glucosamine 6-phosphate [cytosol] + 2 Phosphate [periplasm]
   Genes: k141_28_71

53. D-glucuronate transport via proton symport, reversible (periplasm) (GLCURt2rpp)
   D-Glucuronate [periplasm] + H+ [periplasm] → D-Glucuronate [cytosol] + H+ [cytosol]
   Genes: k141_24_15

54. D-glucose transport in via proton symport (periplasm) (GLCt2pp)
   D-Glucose [periplasm] + H+ [periplasm] → D-Glucose [cytosol] + H+ [cytosol]
   Genes: k141_45_205

55. L-glutamine transport via ABC system (periplasm) (GLNabcpp), EC 3.6.3.21
   ATP [cytosol] + L-Glutamine [periplasm] + H2O [cytosol] → ADP [cytosol] + L-Glutamine [cytosol] + H+ [cytosol] + Phosphate [cytosol]
   Genes: k141_26_34 or k141_50_161

56. L-glutamate transport via ABC system (periplasm) (GLUabcpp), EC 3.6.3.21
   ATP [cytosol] + L-Glutamate [periplasm] + H2O [cytosol] → ADP [cytosol] + L-Glutamate [cytosol] + H+ [cytosol] + Phosphate [cytosol]
   Genes: k141_26_34 or k141_50_161

57. Glycerol-3-phosphate : phosphate antiporter (periplasm) (GLYC3Pt6pp)
   Glycerol 3-phosphate [periplasm] + Phosphate [cytosol] → Glycerol 3-phosphate [cytosol] + Phosphate [periplasm]
   Genes: k141_28_71

58. Glycerol transport via channel (periplasm) (GLYCtpp)
   Glycerol [cytosol] ⇌ Glycerol [periplasm]
   Genes: none (spontaneous)

59. Guanosine transport in via proton symport (periplasm) (GSNt2pp)
   Guanosine [periplasm] + H+ [periplasm] → Guanosine [cytosol] + H+ [cytosol]
   Genes: k141_70_31

60. Glutathione export via ABC system (cytoplasm to periplasm) (GTHRDabc2pp)
   ATP [cytosol] + Reduced glutathione [cytosol] + H2O [cytosol] → ADP [cytosol] + Reduced glutathione [periplasm] + H+ [cytosol] + Phosphate [cytosol]
   Genes: k141_28_154

61. H2O transport via diffusion (periplasm) (H2Otpp)
   H2O [periplasm] ⇌ H2O [cytosol]
   Genes: none (spontaneous)

62. Hydrogen transport diffusion (periplasm) (H2tpp)
   Hydrogen [periplasm] ⇌ Hydrogen [cytosol]
   Genes: none (spontaneous)

63. Mercury  Hg2  transport via diffusion  periplasm to cytoplasm (HG2tppi)
   Mercury charged 2 [periplasm] → Mercury charged 2 [cytosol]

64. H+/K+ gastric/non-gastric P-ATPase and ABC ATPase (periplasm) (HKtpp), EC 3.6.3.10, 3.6.3.12
   ATP [cytosol] + H2O [cytosol] + Potassium [periplasm] → ADP [cytosol] + H+ [periplasm] + Potassium [cytosol] + Phosphate [cytosol]
   Genes: k141_45_197 and k141_45_198 and k141_45_199

65. L-isoleucine transport via ABC system (periplasm) (ILEabcpp)
   ATP [cytosol] + H2O [cytosol] + L-Isoleucine [periplasm] → ADP [cytosol] + H+ [cytosol] + L-Isoleucine [cytosol] + Phosphate [cytosol]
   Genes: k141_11_19 or k141_50_161 or k141_68_179 or (k141_11_19 and k141_28_79) or (k141_11_19 and k141_68_179)

66. Indole transport via proton symport, irreversible (periplasm) (INDOLEt2pp)
   H+ [periplasm] + Indole [periplasm] → H+ [cytosol] + Indole [cytosol]
   Genes: k141_26_47 or k141_68_119 or (k141_26_47 and k141_45_71) or (k141_45_71 and k141_68_119)

67. Inosine transport in via proton symport (periplasm) (INSt2pp)
   H+ [periplasm] + Inosine [periplasm] → H+ [cytosol] + Inosine [cytosol]
   Genes: k141_70_31

68. Lactose transport via proton aniport (periplasm) (LCTSt3ipp)
   H+ [periplasm] + Lactose [cytosol] → H+ [cytosol] + Lactose [periplasm]
   Genes: k141_50_169

69. L-leucine transport via ABC system (periplasm) (LEUabcpp)
   ATP [cytosol] + H2O [cytosol] + L-Leucine [periplasm] → ADP [cytosol] + H+ [cytosol] + L-Leucine [cytosol] + Phosphate [cytosol]
   Genes: k141_11_19 or k141_50_161 or k141_68_179 or (k141_11_19 and k141_28_79) or (k141_11_19 and k141_68_179)

70. L-lysine transport via ABC system (periplasm) (LYSabcpp), EC 3.6.3.21
   ATP [cytosol] + H2O [cytosol] + L-Lysine [periplasm] → ADP [cytosol] + H+ [cytosol] + L-Lysine [cytosol] + Phosphate [cytosol]
   Genes: k141_50_161

71. L-Lyxose transport via proton symport (periplasm) (LYXt2pp)
   H+ [periplasm] + L-Lyxose [periplasm] → H+ [cytosol] + L-Lyxose [cytosol]
   Genes: k141_38_26

72. Mannose-6-phosphate transport via phosphate antiport (periplasm) (MAN6Pt6_2pp)
   D-Mannose 6-phosphate [periplasm] + 2 Phosphate [cytosol] → D-Mannose 6-phosphate [cytosol] + 2 Phosphate [periplasm]
   Genes: k141_28_71

73. Methanol reversible transport via diffusion (periplasm) (MEOHtrpp)
   Methanol [periplasm] ⇌ Methanol [cytosol]
   Genes: none (spontaneous)

74. L-methionine transport via ABC system (periplasm) (METabcpp)
   ATP [cytosol] + H2O [cytosol] + L-Methionine [periplasm] → ADP [cytosol] + H+ [cytosol] + L-Methionine [cytosol] + Phosphate [cytosol]
   Genes: k141_24_183 or k141_31_202 or k141_50_161

75. Magnesium transport in via proton symport (periplasm) (MGt2pp)
   H+ [periplasm] + Magnesium [periplasm] → H+ [cytosol] + Magnesium [cytosol]
   Genes: k141_24_157

76. Manganese (Mn+2) transport in via proton symport (periplasm) (MNt2pp)
   H+ [periplasm] + Manganese [periplasm] → H+ [cytosol] + Manganese [cytosol]
   Genes: k141_33_17 or k141_68_202

77. Passive diffusion (M_XYLtpp)
   M-Xylene [periplasm] ⇌ M-Xylene [cytosol]

78. Ammonia transport out via proton antiport (NH4t3pp)
   H+ [periplasm] + Ammonium [cytosol] → H+ [cytosol] + Ammonium [periplasm]
   Genes: k141_47_14

79. Nickel transport out via antiport (periplasm) (NI2t4pp)
   H+ [periplasm] + Potassium [periplasm] + Nickel [cytosol] → H+ [cytosol] + Potassium [cytosol] + Nickel [periplasm]
   Genes: k141_31_241 or k141_45_71 or (k141_31_241 and k141_60_209) or (k141_45_71 and k141_60_209)

80. Phosphatidate transport via ABC system (n-C12:0, periplasm) (PA120abcpp)
   ATP [cytosol] + H2O [cytosol] + 1,2-didodecanoyl-sn-glycerol 3-phosphate [cytosol] → ADP [cytosol] + H+ [cytosol] + 1,2-didodecanoyl-sn-glycerol 3-phosphate [periplasm] + Phosphate [cytosol]
   Genes: k141_28_154

81. Phosphatidate transport via ABC system (n-C14:0, periplasm) (PA140abcpp)
   ATP [cytosol] + H2O [cytosol] + 1,2-ditetradecanoyl-sn-glycerol 3-phosphate [cytosol] → ADP [cytosol] + H+ [cytosol] + 1,2-ditetradecanoyl-sn-glycerol 3-phosphate [periplasm] + Phosphate [cytosol]
   Genes: k141_28_154

82. Phosphatidate transport via ABC system (n-C14:1, periplasm) (PA141abcpp)
   ATP [cytosol] + H2O [cytosol] + 1,2-ditetradec-7-enoyl-sn-glycerol 3-phosphate [cytosol] → ADP [cytosol] + H+ [cytosol] + 1,2-ditetradec-7-enoyl-sn-glycerol 3-phosphate [periplasm] + Phosphate [cytosol]
   Genes: k141_28_154

83. Phosphatidate transport via ABC system (n-C16:0, periplasm) (PA160abcpp)
   ATP [cytosol] + H2O [cytosol] + 1,2-dihexadecanoyl-sn-glycerol 3-phosphate [cytosol] → ADP [cytosol] + H+ [cytosol] + 1,2-dihexadecanoyl-sn-glycerol 3-phosphate [periplasm] + Phosphate [cytosol]
   Genes: k141_28_154

84. Phosphatidate transport via ABC system (n-C16:1, periplasm) (PA161abcpp)
   ATP [cytosol] + H2O [cytosol] + 1,2-dihexadec-9-enoyl-sn-glycerol 3-phosphate [cytosol] → ADP [cytosol] + H+ [cytosol] + 1,2-dihexadec-9-enoyl-sn-glycerol 3-phosphate [periplasm] + Phosphate [cytosol]
   Genes: k141_28_154

85. Phosphatidate transport via ABC system (n-C18:0, periplasm) (PA180abcpp)
   ATP [cytosol] + H2O [cytosol] + 1,2-dioctadecanoyl-sn-glycerol 3-phosphate [cytosol] → ADP [cytosol] + H+ [cytosol] + 1,2-dioctadecanoyl-sn-glycerol 3-phosphate [periplasm] + Phosphate [cytosol]
   Genes: k141_28_154

86. Phosphatidate transport via ABC system (n-C18:1, periplasm) (PA181abcpp)
   ATP [cytosol] + H2O [cytosol] + 1,2-dioctadec-11-enoyl-sn-glycerol 3-phosphate [cytosol] → ADP [cytosol] + H+ [cytosol] + 1,2-dioctadec-11-enoyl-sn-glycerol 3-phosphate [periplasm] + Phosphate [cytosol]
   Genes: k141_28_154

87. Phosphatidylethanolamine transport via ABC system (n-C12:0, periplasm) (PE120abcpp)
   ATP [cytosol] + H2O [cytosol] + Phosphatidylethanolamine (didodecanoyl, n-C12:0) [cytosol] → ADP [cytosol] + H+ [cytosol] + Phosphatidylethanolamine (didodecanoyl, n-C12:0) [periplasm] + Phosphate [cytosol]
   Genes: k141_28_154

88. Phosphatidylethanolamine transport via ABC system (n-C14:0, periplasm) (PE140abcpp)
   ATP [cytosol] + H2O [cytosol] + Phosphatidylethanolamine (ditetradecanoyl, n-C14:0) [cytosol] → ADP [cytosol] + H+ [cytosol] + Phosphatidylethanolamine (ditetradecanoyl, n-C14:0) [periplasm] + Phosphate [cytosol]
   Genes: k141_28_154

89. Phosphatidylethanolamine transport via ABC system (n-C14:1, periplasm) (PE141abcpp)
   ATP [cytosol] + H2O [cytosol] + Phosphatidylethanolamine (ditetradec-7-enoyl, n-C14:1) [cytosol] → ADP [cytosol] + H+ [cytosol] + Phosphatidylethanolamine (ditetradec-7-enoyl, n-C14:1) [periplasm] + Phosphate [cytosol]
   Genes: k141_28_154

90. Phosphatidylethanolamine transport via ABC system (n-C16:0, periplasm) (PE160abcpp)
   ATP [cytosol] + H2O [cytosol] + Phosphatidylethanolamine (dihexadecanoyl, n-C16:0) [cytosol] → ADP [cytosol] + H+ [cytosol] + Phosphatidylethanolamine (dihexadecanoyl, n-C16:0) [periplasm] + Phosphate [cytosol]
   Genes: k141_28_154

91. Phosphatidylethanolamine transport via ABC system (n-C16:1, periplasm) (PE161abcpp)
   ATP [cytosol] + H2O [cytosol] + Phosphatidylethanolamine (dihexadec-9enoyl, n-C16:1) [cytosol] → ADP [cytosol] + H+ [cytosol] + Phosphatidylethanolamine (dihexadec-9enoyl, n-C16:1) [periplasm] + Phosphate [cytosol]
   Genes: k141_28_154

92. Phosphatidylethanolamine transport via ABC system (n-C18:0, periplasm) (PE180abcpp)
   ATP [cytosol] + H2O [cytosol] + Phosphatidylethanolamine (dioctadecanoyl, n-C18:0) [cytosol] → ADP [cytosol] + H+ [cytosol] + Phosphatidylethanolamine (dioctadecanoyl, n-C18:0) [periplasm] + Phosphate [cytosol]
   Genes: k141_28_154

93. Phosphatidylethanolamine transport via ABC system (n-C18:1, periplasm) (PE181abcpp)
   ATP [cytosol] + H2O [cytosol] + Phosphatidylethanolamine (dioctadec-11-enoyl, n-C18:1) [cytosol] → ADP [cytosol] + H+ [cytosol] + Phosphatidylethanolamine (dioctadec-11-enoyl, n-C18:1) [periplasm] + Phosphate [cytosol]
   Genes: k141_28_154

94. Phosphoenolpyruvate phosphate antiporter periplasm (PEPt6pp)
   Phosphoenolpyruvate [periplasm] + Phosphate [cytosol] → Phosphoenolpyruvate [cytosol] + Phosphate [periplasm]
   Genes: k141_28_71

95. N-Acetyl-D-glucosamine transport via PEP:Pyr PTS  (periplasm) (ACGAptspp)
   N-Acetyl-D-glucosamine [periplasm] + Phosphoenolpyruvate [cytosol] → N-Acetyl-D-glucosamine 6-phosphate [cytosol] + Pyruvate [cytosol]
   Genes: k141_26_61 or (k141_26_61 and k141_26_62)

96. N-acetylmuramate transport via PEP:Pyr PTS (periplasm) (ACMUMptspp)
   N-Acetylmuramate [periplasm] + Phosphoenolpyruvate [cytosol] → N-acetylmuramate 6-phosphate [cytosol] + Pyruvate [cytosol]
   Genes: k141_26_61 and k141_26_62

97. Cellobiose transport via PEPPyr PTS (CELBpts)
   Cellobiose [extracellular space] + Phosphoenolpyruvate [cytosol] → 6-Phospho-beta-D-glucosyl-(1,4)-D-glucose [cytosol] + Pyruvate [cytosol]
   Genes: k141_26_62 or (k141_26_61 and k141_26_62)

98. Fructose transport via PEP:Pyr PTS (f6p generating) (periplasm) (FRUpts2pp)
   D-Fructose [periplasm] + Phosphoenolpyruvate [cytosol] → D-Fructose 6-phosphate [cytosol] + Pyruvate [cytosol]
   Genes: k141_26_61 or (k141_26_61 and k141_26_62)

99. D-fructose transport via PEP:Pyr PTS (periplasm) (FRUptspp)
   D-Fructose [periplasm] + Phosphoenolpyruvate [cytosol] → D-Fructose 1-phosphate [cytosol] + Pyruvate [cytosol]
   Genes: k141_26_62 or (k141_26_60 and k141_26_61) or (k141_26_60 and k141_26_61 and k141_26_62)

100. D-glucose transport via PEP:Pyr PTS (periplasm) (GLCptspp)
   D-Glucose [periplasm] + Phosphoenolpyruvate [cytosol] → D-Glucose 6-phosphate [cytosol] + Pyruvate [cytosol]
   Genes: k141_26_61 or (k141_26_61 and k141_26_62)

101. Mannitol transport via PEP:Pyr PTS (periplasm) (MNLptspp)
   D-Mannitol [periplasm] + Phosphoenolpyruvate [cytosol] → D-Mannitol 1-phosphate [cytosol] + Pyruvate [cytosol]
   Genes: (k141_26_60 and k141_26_61) or (k141_26_61 and k141_26_62) or (k141_26_60 and k141_26_61 and k141_26_62)

102. Phosphatidylglycerol transport via ABC system (n-C12:0, periplasm) (PG120abcpp)
   ATP [cytosol] + H2O [cytosol] + Phosphatidylglycerol (didodecanoyl, n-C12:0) [cytosol] → ADP [cytosol] + H+ [cytosol] + Phosphatidylglycerol (didodecanoyl, n-C12:0) [periplasm] + Phosphate [cytosol]
   Genes: k141_28_154

103. Phosphatidylglycerol transport via ABC system (n-C14:0, periplasm) (PG140abcpp)
   ATP [cytosol] + H2O [cytosol] + Phosphatidylglycerol (ditetradecanoyl, n-C14:0) [cytosol] → ADP [cytosol] + H+ [cytosol] + Phosphatidylglycerol (ditetradecanoyl, n-C14:0) [periplasm] + Phosphate [cytosol]
   Genes: k141_28_154

104. Phosphatidylglycerol transport via ABC system (n-C14:1, periplasm) (PG141abcpp)
   ATP [cytosol] + H2O [cytosol] + Phosphatidylglycerol (ditetradec-7-enoyl, n-C14:1) [cytosol] → ADP [cytosol] + H+ [cytosol] + Phosphatidylglycerol (ditetradec-7-enoyl, n-C14:1) [periplasm] + Phosphate [cytosol]
   Genes: k141_28_154

105. Phosphatidylglycerol transport via ABC system (n-C16:0, periplasm) (PG160abcpp)
   ATP [cytosol] + H2O [cytosol] + Phosphatidylglycerol (dihexadecanoyl, n-C16:0) [cytosol] → ADP [cytosol] + H+ [cytosol] + Phosphatidylglycerol (dihexadecanoyl, n-C16:0) [periplasm] + Phosphate [cytosol]
   Genes: k141_28_154

106. Phosphatidylglycerol transport via ABC system (n-C16:1, periplasm) (PG161abcpp)
   ATP [cytosol] + H2O [cytosol] + Phosphatidylglycerol (dihexadec-9-enoyl, n-C16:1) [cytosol] → ADP [cytosol] + H+ [cytosol] + Phosphatidylglycerol (dihexadec-9-enoyl, n-C16:1) [periplasm] + Phosphate [cytosol]
   Genes: k141_28_154

107. Phosphatidylglycerol transport via ABC system (n-C18:0, periplasm) (PG180abcpp)
   ATP [cytosol] + H2O [cytosol] + Phosphatidylglycerol (dioctadecanoyl, n-C18:0) [cytosol] → ADP [cytosol] + H+ [cytosol] + Phosphatidylglycerol (dioctadecanoyl, n-C18:0) [periplasm] + Phosphate [cytosol]
   Genes: k141_28_154

108. Phosphatidylglycerol transport via ABC system (n-C18:1, periplasm) (PG181abcpp)
   ATP [cytosol] + H2O [cytosol] + Phosphatidylglycerol (dioctadec-11-enoyl, n-C18:1) [cytosol] → ADP [cytosol] + H+ [cytosol] + Phosphatidylglycerol (dioctadec-11-enoyl, n-C18:1) [periplasm] + Phosphate [cytosol]
   Genes: k141_28_154

109. Phosphatidylglycerophosphate transport via ABC system (n-C12:0, periplasm) (PGP120abcpp)
   ATP [cytosol] + H2O [cytosol] + Phosphatidylglycerophosphate (didodecanoyl, n-C12:0) [cytosol] → ADP [cytosol] + H+ [cytosol] + Phosphatidylglycerophosphate (didodecanoyl, n-C12:0) [periplasm] + Phosphate [cytosol]
   Genes: k141_28_154

110. Phosphatidylglycerophosphate transport via ABC system (n-C14:0, periplasm) (PGP140abcpp)
   ATP [cytosol] + H2O [cytosol] + Phosphatidylglycerophosphate (ditetradecanoyl, n-C14:0) [cytosol] → ADP [cytosol] + H+ [cytosol] + Phosphatidylglycerophosphate (ditetradecanoyl, n-C14:0) [periplasm] + Phosphate [cytosol]
   Genes: k141_28_154

111. Phosphatidylglycerophosphate transport via ABC system (n-C14:1, periplasm) (PGP141abcpp)
   ATP [cytosol] + H2O [cytosol] + Phosphatidylglycerophosphate (ditetradec-7-enoyl, n-C14:1) [cytosol] → ADP [cytosol] + H+ [cytosol] + Phosphatidylglycerophosphate (ditetradec-7-enoyl, n-C14:1) [periplasm] + Phosphate [cytosol]
   Genes: k141_28_154

112. Phosphatidylglycerophosphate transport via ABC system (n-C16:0, periplasm) (PGP160abcpp)
   ATP [cytosol] + H2O [cytosol] + Phosphatidylglycerophosphate (dihexadecanoyl, n-C16:0) [cytosol] → ADP [cytosol] + H+ [cytosol] + Phosphatidylglycerophosphate (dihexadecanoyl, n-C16:0) [periplasm] + Phosphate [cytosol]
   Genes: k141_28_154

113. Phosphatidylglycerophosphate transport via ABC system (n-C16:1, periplasm) (PGP161abcpp)
   ATP [cytosol] + H2O [cytosol] + Phosphatidylglycerophosphate (dihexadec-9-enoyl, n-C16:1) [cytosol] → ADP [cytosol] + H+ [cytosol] + Phosphatidylglycerophosphate (dihexadec-9-enoyl, n-C16:1) [periplasm] + Phosphate [cytosol]
   Genes: k141_28_154

114. Phosphatidylglycerophosphate transport via ABC system (n-C18:0, periplasm) (PGP180abcpp)
   ATP [cytosol] + H2O [cytosol] + Phosphatidylglycerophosphate (dioctadecanoyl, n-C18:0) [cytosol] → ADP [cytosol] + H+ [cytosol] + Phosphatidylglycerophosphate (dioctadecanoyl, n-C18:0) [periplasm] + Phosphate [cytosol]
   Genes: k141_28_154

115. Phosphatidylglycerophosphate transport via ABC system (n-C18:1, periplasm) (PGP181abcpp)
   ATP [cytosol] + H2O [cytosol] + Phosphatidylglycerophosphate (dioctadec-11-enoyl, n-C18:1) [cytosol] → ADP [cytosol] + H+ [cytosol] + Phosphatidylglycerophosphate (dioctadec-11-enoyl, n-C18:1) [periplasm] + Phosphate [cytosol]
   Genes: k141_28_154

116. Protoheme transport via ABC system  periplasm to cytosol (PHEME2abcpp)
   ATP [cytosol] + H2O [cytosol] + Protoheme [periplasm] → ADP [cytosol] + H+ [cytosol] + Protoheme [cytosol] + Phosphate [cytosol]
   Genes: k141_58_13

117. Phosphate transport in via three Na+ symporter (periplasm) (PIt7ipp)
   3 Sodium [periplasm] + Phosphate [periplasm] → 3 Sodium [cytosol] + Phosphate [cytosol]

118. Inorganic diphosphatase (one proton translocation) (periplasm) (PPA_1pp), EC 3.6.1.1
   H2O [cytosol] + Diphosphate [cytosol] → H+ [periplasm] + 2 Phosphate [cytosol]
   Genes: k141_31_46

119. L-Prolinylglycine (Pro-Gly) transport via ABC system (periplasm) (PROGLYabcpp)
   ATP [cytosol] + H2O [cytosol] + L-Prolinylglycine [periplasm] → ADP [cytosol] + H+ [cytosol] + Phosphate [cytosol] + L-Prolinylglycine [cytosol]
   Genes: k141_25_28

120. Putrescine transport via ABC system (periplasm) (PTRCabcpp), EC 3.6.3.31
   ATP [cytosol] + H2O [cytosol] + Putrescine [periplasm] → ADP [cytosol] + H+ [cytosol] + Phosphate [cytosol] + Putrescine [cytosol]
   Genes: k141_26_34 or k141_28_75

121. P methyltoluene passive diffusion (P_XYLtpp)
   P-methyltoluene [periplasm] → P-methyltoluene [cytosol]

122. R 3 Hydroxy acid transport diffusion C50   periplasm (RHA50tpp)
   3 Hydroxypentanoic acid [periplasm] ⇌ 3 Hydroxypentanoic acid [cytosol]

123. L-rhamnose transport via proton symport (periplasm) (RMNtpp)
   H+ [periplasm] + L-Rhamnose [periplasm] → H+ [cytosol] + L-Rhamnose [cytosol]
   Genes: k141_38_26

124. Salmochelin S4 transport via ABC system periplasm (SALCHS4abcpp)
   ATP [cytosol] + H2O [cytosol] + Salmochelin-S4 [cytosol] → ADP [cytosol] + H+ [cytosol] + Phosphate [cytosol] + Salmochelin-S4 [periplasm]
   Genes: k141_28_154

125. Sulfite transport via ABC system (periplasm) (SO3abcpp)
   ATP [cytosol] + H2O [cytosol] + Sulfite [periplasm] → ADP [cytosol] + H+ [cytosol] + Phosphate [cytosol] + Sulfite [cytosol]
   Genes: k141_25_28 or k141_31_202

126. Spermidine transport via ABC system (periplasm) (SPMDabcpp), EC 3.6.3.31
   ATP [cytosol] + H2O [cytosol] + Spermidine [periplasm] → ADP [cytosol] + H+ [cytosol] + Phosphate [cytosol] + Spermidine [cytosol]
   Genes: k141_26_34

127. Succinate transport via diffusion in (periplasm) (SUCCt1pp)
   Succinate [periplasm] ⇌ Succinate [cytosol]
   Genes: k141_28_6

128. Thymidine transport in via proton symport (periplasm) (THMDt2pp)
   H+ [periplasm] + Thymidine [periplasm] → H+ [cytosol] + Thymidine [cytosol]
   Genes: k141_70_31

129. L-threonine transport via ABC system (periplasm) (THRabcpp)
   ATP [cytosol] + H2O [cytosol] + L-Threonine [periplasm] → ADP [cytosol] + H+ [cytosol] + Phosphate [cytosol] + L-Threonine [cytosol]
   Genes: k141_11_19 or k141_68_179 or (k141_11_19 and k141_68_179)

130. Trinitrotoluene transport via diffusion  periplasm to cytosol  irreversible (TNTtpp)
   2 4 6 Trinitrotoluene [periplasm] → 2 4 6 Trinitrotoluene [cytosol]

131. Toluene transport via diffusion (TOLtpp)
   Toluene [periplasm] → Toluene [cytosol]

132. Tetracycline transport (TTRCYCt2pp)
   H+ [periplasm] + Tetracycline [periplasm] → H+ [cytosol] + Tetracycline [cytosol]

133. Urea transport via facilitate diffusion (periplasm) (UREAtpp)
   Urea [periplasm] ⇌ Urea [cytosol]

134. Uridine transport in via proton symport (periplasm) (URIt2pp)
   H+ [periplasm] + Uridine [periplasm] → H+ [cytosol] + Uridine [cytosol]
   Genes: k141_70_31

135. L-valine transport via ABC system (periplasm) (VALabcpp)
   ATP [cytosol] + H2O [cytosol] + L-Valine [periplasm] → ADP [cytosol] + H+ [cytosol] + Phosphate [cytosol] + L-Valine [cytosol]
   Genes: k141_11_19 or k141_50_161 or k141_68_179 or (k141_11_19 and k141_28_79) or (k141_11_19 and k141_68_179)

136. Xanthosine transport via proton symport (periplasm) (XTSNt2rpp)
   H+ [periplasm] + Xanthosine [periplasm] → H+ [cytosol] + Xanthosine [cytosol]
   Genes: k141_70_31

137. D-xylose transport in via proton symport (periplasm) (XYLt2pp)
   H+ [periplasm] + D-Xylose [periplasm] → H+ [cytosol] + D-Xylose [cytosol]
   Genes: k141_45_205

138. Zinc transport out via antiport (periplasm) (ZN2t4pp)
   H+ [periplasm] + Potassium [periplasm] + Zinc [cytosol] → H+ [cytosol] + Potassium [cytosol] + Zinc [periplasm]
   Genes: k141_31_241 or k141_45_71 or (k141_31_241 and k141_60_209) or (k141_45_71 and k141_60_209)

139. L-arabinose transport via ABC system (periplasm) (ARBabcpp), EC 3.6.3.17
   L-Arabinose [periplasm] + ATP [cytosol] + H2O [cytosol] → ADP [cytosol] + L-Arabinose [cytosol] + H+ [cytosol] + Phosphate [cytosol]
   Genes: k141_28_79

140. L-arabinose transport via proton antiport (periplasm) (ARBt3ipp)
   L-Arabinose [cytosol] + H+ [periplasm] → L-Arabinose [periplasm] + H+ [cytosol]
   Genes: k141_50_169

141. L-arabinose transport via proton symport (periplasm) (ARBt2rpp)
   L-Arabinose [periplasm] + H+ [periplasm] → L-Arabinose [cytosol] + H+ [cytosol]
   Genes: k141_45_205 or k141_47_19

142. Chromate transport via ABC system (periplasm) (CRO4abcpp)
   ATP [cytosol] + Chromate [periplasm] + H2O [cytosol] → ADP [cytosol] + Chromate [cytosol] + H+ [cytosol] + Phosphate [cytosol]
   Genes: k141_25_28 or k141_31_202

143. Chromate transport out via proton antiport (cytoplasm to periplasm) (CRO4t3pp)
   Chromate [cytosol] + H+ [periplasm] → Chromate [periplasm] + H+ [cytosol]
   Genes: k141_63_12 and k141_63_13

144. L-cysteine export via ABC system (cytoplasm to periplasm) (CYSabc2pp), EC 3.6.3.21
   ATP [cytosol] + L-Cysteine [cytosol] + H2O [cytosol] → ADP [cytosol] + L-Cysteine [periplasm] + H+ [cytosol] + Phosphate [cytosol]
   Genes: k141_28_154

145. L-cysteine uptake via ABC system (periplasm) (CYSabcpp), EC 3.6.3.21
   ATP [cytosol] + L-Cysteine [periplasm] + H2O [cytosol] → ADP [cytosol] + L-Cysteine [cytosol] + H+ [cytosol] + Phosphate [cytosol]
   Genes: k141_24_183

146. L-cysteine export via facilitated transport (CYStpp)
   L-Cysteine [cytosol] → L-Cysteine [periplasm]
   Genes: k141_31_208

147. D-arabinose transport via ABC system (periplasm) (DARBabcpp)
   D Arabinose [periplasm] + ATP [cytosol] + H2O [cytosol] → ADP [cytosol] + D Arabinose [cytosol] + H+ [cytosol] + Phosphate [cytosol]
   Genes: k141_28_79

148. D-arabinose transport via proton antiport (periplasm) (DARBt3ipp)
   D Arabinose [cytosol] + H+ [periplasm] → D Arabinose [periplasm] + H+ [cytosol]
   Genes: k141_50_169

149. D-arabinose transport via proton symport (periplasm) (DARBt2rpp)
   D Arabinose [periplasm] + H+ [periplasm] → D Arabinose [cytosol] + H+ [cytosol]
   Genes: k141_45_205 or k141_47_19

150. Iron (II) transport via ABC system (GTP) (periplasm) (FE2Gabcpp)
   Fe2+ [periplasm] + GTP [cytosol] + H2O [cytosol] → Fe2+ [cytosol] + GDP [cytosol] + H+ [cytosol] + Phosphate [cytosol]
   Genes: k141_26_44

151. Iron(II) transport out via antiport (periplasm) (FE2t4pp)
   Fe2+ [cytosol] + H+ [periplasm] + Potassium [periplasm] → Fe2+ [periplasm] + H+ [cytosol] + Potassium [cytosol]
   Genes: k141_31_241 or k141_45_71 or (k141_31_241 and k141_60_209) or (k141_45_71 and k141_60_209)

152. Formate transport via proton symport (uptake only, periplasm) (FORt2pp)
   Formate [periplasm] + H+ [periplasm] → Formate [cytosol] + H+ [cytosol]
   Genes: k141_31_169

153. Formate transport via diffusion (cytoplasm to periplasm) (FORtppi)
   Formate [cytosol] → Formate [periplasm]
   Genes: k141_31_169

154. Glycine betaine transport via ABC system (periplasm) (GLYBabcpp)
   ATP [cytosol] + Glycine betaine [periplasm] + H2O [cytosol] → ADP [cytosol] + Glycine betaine [cytosol] + H+ [cytosol] + Phosphate [cytosol]
   Genes: k141_11_19 or k141_24_114 or k141_26_34

155. Glycine betaine transport via proton antiport (periplasm) (GLYBt3pp)
   Glycine betaine [cytosol] + H+ [periplasm] → Glycine betaine [periplasm] + H+ [cytosol]

156. Glycine transport in via sodium symport (periplasm) (GLYt4pp)
   Glycine [periplasm] + Sodium [periplasm] → Glycine [cytosol] + Sodium [cytosol]
   Genes: k141_45_233

157. Glycine transport via facillitated diffusion (GLYtpp)
   Glycine [cytosol] ⇌ Glycine [periplasm]

158. Melibiose transport in via symport (periplasm) (MELIBt2pp)
   H+ [periplasm] + Melibiose [periplasm] → H+ [cytosol] + Melibiose [cytosol]

159. Melibiose transport in via antiport (periplasm) (MELIBt3ipp)
   H+ [periplasm] + Melibiose [cytosol] → H+ [cytosol] + Melibiose [periplasm]
   Genes: k141_50_169